One subsystem of halo_metacyc_kegg (Halo-GEM), a genome-scale metabolic model of an organism that the file does not name: 4 reactions and 5 genes.

- ATP + NAD+ => ADP + NADP+ + H+ in the system. NAD kinase;NAD(+) kinase (EC 2.7.1.23), encoded by TD01GL001357.
- D-glucose-6-phosphate + NADP+ => 6-phospho D-glucono-1,5-lactone + NADPH + H+ in the system. glucose-6-phosphate dehydrogenase;NADP+-dependent glucose-6-phosphate dehydrogenase;glucose-6-phosphate 1-dehydrogenase (EC 1.1.1.49), encoded by TD01GL001437.
- NADP+ + D-threo-isocitrate <=> 2-oxoglutarate + CO2 + NADPH in the system. NADP+-dependent isocitrate dehydrogenase;NADP-dependent isocitrate dehydrogenase (EC 1.1.1.42), encoded by TD01GL001107.
- acetaldehyde + NADP+ + H2O => acetate + NADPH + 2 H+ in the system. acetaldehyde dehydrogenase;acetaldehyde:NADP+ oxidoreductase (EC 1.2.1.4), encoded by TD01GL002995 or TD01GL002933.

Genes: TD01GL001357, TD01GL001437, TD01GL001107, TD01GL002995, TD01GL002933

Subsystem: NAD/NADP-NADH/NADPH cytosolic interconversion (yeast)